Lipoic acid metabolism - Halomonas sp. SH5A2
KEGG pathway hash00785
Organism: Halomonas sp. SH5A2 (Prokaryotes > Bacteria > other Gammaproteobacteria > Halomonas)
Projected from a reference pathway through KEGG orthologs, so not all of it need apply to this organism.
Class: Metabolism > Metabolism of cofactors and vitamins

[Pyruvate oxidation, pyruvate => acetyl-CoA (module M00307, complete in this genome)]
(1) Pyruvate + Thiamin diphosphate => 2-(alpha-Hydroxyethyl)thiamine diphosphate. Pyruvate + Thiamin diphosphate <=> 2-(alpha-Hydroxyethyl)thiamine diphosphate + CO2 (R00014, EC 1.2.4.1). Catalysed by pyruvate dehydrogenase E1 component: aceE (HXW73_14320).
(2) 2-(alpha-Hydroxyethyl)thiamine diphosphate + Enzyme N6-(lipoyl)lysine <=> [Dihydrolipoyllysine-residue acetyltransferase] S-acetyldihydrolipoyllysine + Thiamin diphosphate (R03270, EC 1.2.4.1). Catalysed by pyruvate dehydrogenase E1 component: aceE.
(3) [Dihydrolipoyllysine-residue acetyltransferase] S-acetyldihydrolipoyllysine => Acetyl-CoA + Enzyme N6-(dihydrolipoyl)lysine. Acetyl-CoA + Enzyme N6-(dihydrolipoyl)lysine <=> CoA + [Dihydrolipoyllysine-residue acetyltransferase] S-acetyldihydrolipoyllysine (R02569, EC 2.3.1.12). Catalysed by pyruvate dehydrogenase E2 component (dihydrolipoyllysine-residue acetyltransferase): aceF (HXW73_14315).
  Alternative to steps 1-3: Pyruvate => Acetyl-CoA. Pyruvate + CoA + NAD+ <=> Acetyl-CoA + CO2 + NADH + H+ (R00209, EC 1.2.1.104). Catalysed by pyruvate dehydrogenase E1 component: aceE; dihydrolipoyl dehydrogenase: lpdA (HXW73_11930); pyruvate dehydrogenase E2 component (dihydrolipoyllysine-residue acetyltransferase): aceF.
(4) Enzyme N6-(dihydrolipoyl)lysine <=> Enzyme N6-(lipoyl)lysine. Enzyme N6-(dihydrolipoyl)lysine + NAD+ <=> Enzyme N6-(lipoyl)lysine + NADH + H+ (R07618, EC 1.8.1.4). Catalysed by dihydrolipoyl dehydrogenase: lpdA.

[Lipoic acid biosynthesis, plants and bacteria, octanoyl-ACP => dihydrolipoyl-E2/H (module M00881, complete in this genome)]
(1) Octanoyl-[acp] => [Lipoyl-carrier protein E2]-N6-octanoyl-L-lysine. Octanoyl-[acp] + Lipoyl-carrier protein E2 <=> [Lipoyl-carrier protein E2]-N6-octanoyl-L-lysine + Acyl-carrier protein (R12427, EC 2.3.1.181). Catalysed by lipoyl(octanoyl) transferase: lipB (HXW73_10155).
(2) [Lipoyl-carrier protein E2]-N6-octanoyl-L-lysine => Enzyme N6-(dihydrolipoyl)lysine. [Lipoyl-carrier protein E2]-N6-octanoyl-L-lysine + [Fe-S] cluster scaffold protein carrying a [4Fe-4S]2+ cluster + 2 S-Adenosyl-L-methionine + 2 Reduced [2Fe-2S] ferredoxin + 8 H+ <=> Enzyme N6-(dihydrolipoyl)lysine + [Fe-S] cluster scaffold protein + 2 Hydrogen sulfide + 4 Fe2+ + 2 L-Methionine + 2 5'-Deoxyadenosine + 2 Oxidized [2Fe-2S] ferredoxin (R12423, EC 2.8.1.8). Catalysed by lipoyl synthase: lipA (HXW73_10150).
(3) From the substrate of step 1: Octanoyl-[acp] => [Glycine cleavage system H]-N6-octanoyl-L-lysine. Octanoyl-[acp] + Glycine cleavage system H <=> [Glycine cleavage system H]-N6-octanoyl-L-lysine + Acyl-carrier protein (R12428, EC 2.3.1.181). Catalysed by lipoyl(octanoyl) transferase: lipB.
(4) [Glycine cleavage system H]-N6-octanoyl-L-lysine => Dihydrolipoylprotein. [Glycine cleavage system H]-N6-octanoyl-L-lysine + [Fe-S] cluster scaffold protein carrying a [4Fe-4S]2+ cluster + 2 S-Adenosyl-L-methionine + 2 Reduced [2Fe-2S] ferredoxin + 8 H+ <=> Dihydrolipoylprotein + [Fe-S] cluster scaffold protein + 2 Hydrogen sulfide + 4 Fe2+ + 2 L-Methionine + 2 5'-Deoxyadenosine + 2 Oxidized [2Fe-2S] ferredoxin (R12424, EC 2.8.1.8). Catalysed by lipoyl synthase: lipA.

[Glycine cleavage system (module M00621, complete in this genome)]
(1) Glycine + Lipoylprotein <=> [Protein]-S8-aminomethyldihydrolipoyllysine + CO2 (R03425, EC 1.4.4.2). Catalysed by glycine cleavage system P protein (glycine dehydrogenase): gcvP (HXW73_08465).
(2) [Protein]-S8-aminomethyldihydrolipoyllysine + Tetrahydrofolate <=> Dihydrolipoylprotein + 5,10-Methylenetetrahydrofolate + Ammonia (R04125, EC 2.1.2.10). Catalysed by glycine cleavage system T protein (aminomethyltransferase): gcvT (HXW73_08480).
(3) Dihydrolipoylprotein <=> Lipoylprotein. Dihydrolipoylprotein + NAD+ <=> Lipoylprotein + NADH + H+ (R03815, EC 1.8.1.4). Catalysed by dihydrolipoyl dehydrogenase: lpdA.
(4) From the substrate of step 2: Glycine + Tetrahydrofolate => Ammonia + 5,10-Methylenetetrahydrofolate. Glycine + Tetrahydrofolate + NAD+ <=> 5,10-Methylenetetrahydrofolate + Ammonia + CO2 + NADH + H+ (R01221, EC 1.4.1.27). Catalysed by glycine cleavage system P protein (glycine dehydrogenase): gcvP; dihydrolipoyl dehydrogenase: lpdA; glycine cleavage system T protein (aminomethyltransferase): gcvT; glycine cleavage system H protein: gcvH (HXW73_08470).

[Further reactions]
  Links Enzyme N6-(dihydrolipoyl)lysine + 2-Methylpropanoyl-CoA and [Dihydrolipoyllysine-residue (2-methylpropanoyl)transferase] S-(2-methylpropanoyl)dihydrolipoyllysine. 2-Methylpropanoyl-CoA + Enzyme N6-(dihydrolipoyl)lysine <=> CoA + [Dihydrolipoyllysine-residue (2-methylpropanoyl)transferase] S-(2-methylpropanoyl)dihydrolipoyllysine (R02662, EC 2.3.1.168). Catalysed by 2-oxoisovalerate dehydrogenase E2 component (dihydrolipoyl transacylase): HXW73_09245.
  Links Enzyme N6-(dihydrolipoyl)lysine + (S)-2-Methylbutanoyl-CoA and [Dihydrolipoyllysine-residue (2-methylpropanoyl)transferase] S-(2-methylbutanoyl)dihydrolipoyllysine. (S)-2-Methylbutanoyl-CoA + Enzyme N6-(dihydrolipoyl)lysine <=> CoA + [Dihydrolipoyllysine-residue (2-methylpropanoyl)transferase] S-(2-methylbutanoyl)dihydrolipoyllysine (R03174, EC 2.3.1.168). Catalysed by 2-oxoisovalerate dehydrogenase E2 component (dihydrolipoyl transacylase): HXW73_09245.
  Links Enzyme N6-(dihydrolipoyl)lysine + 3-Methylbutanoyl-CoA and [Dihydrolipoyllysine-residue (2-methylpropanoyl)transferase] S-(3-methylbutanoyl)dihydrolipoyllysine. 3-Methylbutanoyl-CoA + Enzyme N6-(dihydrolipoyl)lysine <=> CoA + [Dihydrolipoyllysine-residue (2-methylpropanoyl)transferase] S-(3-methylbutanoyl)dihydrolipoyllysine (R04097, EC 2.3.1.168). Catalysed by 2-oxoisovalerate dehydrogenase E2 component (dihydrolipoyl transacylase): HXW73_09245.
  2-Oxoglutarate + Thiamin diphosphate => 3-Carboxy-1-hydroxypropyl-ThPP. 2-Oxoglutarate + Thiamin diphosphate <=> 3-Carboxy-1-hydroxypropyl-ThPP + CO2 (R00621, EC 1.2.4.2). Catalysed by 2-oxoglutarate dehydrogenase E1 component: HXW73_11940.
  3-Carboxy-1-hydroxypropyl-ThPP + Enzyme N6-(lipoyl)lysine <=> [Dihydrolipoyllysine-residue succinyltransferase] S-succinyldihydrolipoyllysine + Thiamin diphosphate (R03316, EC 1.2.4.2). Catalysed by 2-oxoglutarate dehydrogenase E1 component: HXW73_11940.
  Links Thiamin diphosphate + 3-Methyl-2-oxobutanoic acid and 2-Methyl-1-hydroxypropyl-ThPP. 3-Methyl-2-oxobutanoic acid + Thiamin diphosphate <=> 2-Methyl-1-hydroxypropyl-ThPP + CO2 (R07599, EC 1.2.4.4). Catalysed by 2-oxoisovalerate dehydrogenase E1 component subunit alpha: HXW73_09255; 2-oxoisovalerate dehydrogenase E1 component subunit beta: HXW73_09250.
  Links 2-Methyl-1-hydroxypropyl-ThPP + Enzyme N6-(lipoyl)lysine and Thiamin diphosphate + [Dihydrolipoyllysine-residue (2-methylpropanoyl)transferase] S-(2-methylpropanoyl)dihydrolipoyllysine. 2-Methyl-1-hydroxypropyl-ThPP + Enzyme N6-(lipoyl)lysine <=> [Dihydrolipoyllysine-residue (2-methylpropanoyl)transferase] S-(2-methylpropanoyl)dihydrolipoyllysine + Thiamin diphosphate (R07600, EC 1.2.4.4). Catalysed by 2-oxoisovalerate dehydrogenase E1 component subunit alpha: HXW73_09255; 2-oxoisovalerate dehydrogenase E1 component subunit beta: HXW73_09250.
  Links Thiamin diphosphate + 4-Methyl-2-oxopentanoate and 3-Methyl-1-hydroxybutyl-ThPP. 4-Methyl-2-oxopentanoate + Thiamin diphosphate <=> 3-Methyl-1-hydroxybutyl-ThPP + CO2 (R07601, EC 1.2.4.4). Catalysed by 2-oxoisovalerate dehydrogenase E1 component subunit alpha: HXW73_09255; 2-oxoisovalerate dehydrogenase E1 component subunit beta: HXW73_09250.
  Links 3-Methyl-1-hydroxybutyl-ThPP + Enzyme N6-(lipoyl)lysine and Thiamin diphosphate + [Dihydrolipoyllysine-residue (2-methylpropanoyl)transferase] S-(3-methylbutanoyl)dihydrolipoyllysine. 3-Methyl-1-hydroxybutyl-ThPP + Enzyme N6-(lipoyl)lysine <=> [Dihydrolipoyllysine-residue (2-methylpropanoyl)transferase] S-(3-methylbutanoyl)dihydrolipoyllysine + Thiamin diphosphate (R07602, EC 1.2.4.4). Catalysed by 2-oxoisovalerate dehydrogenase E1 component subunit alpha: HXW73_09255; 2-oxoisovalerate dehydrogenase E1 component subunit beta: HXW73_09250.
  Links Thiamin diphosphate + (S)-3-Methyl-2-oxopentanoic acid and 2-Methyl-1-hydroxybutyl-ThPP. (S)-3-Methyl-2-oxopentanoic acid + Thiamin diphosphate <=> 2-Methyl-1-hydroxybutyl-ThPP + CO2 (R07603, EC 1.2.4.4). Catalysed by 2-oxoisovalerate dehydrogenase E1 component subunit alpha: HXW73_09255; 2-oxoisovalerate dehydrogenase E1 component subunit beta: HXW73_09250.
  Links 2-Methyl-1-hydroxybutyl-ThPP + Enzyme N6-(lipoyl)lysine and Thiamin diphosphate + [Dihydrolipoyllysine-residue (2-methylpropanoyl)transferase] S-(2-methylbutanoyl)dihydrolipoyllysine. 2-Methyl-1-hydroxybutyl-ThPP + Enzyme N6-(lipoyl)lysine <=> [Dihydrolipoyllysine-residue (2-methylpropanoyl)transferase] S-(2-methylbutanoyl)dihydrolipoyllysine + Thiamin diphosphate (R07604, EC 1.2.4.4). Catalysed by 2-oxoisovalerate dehydrogenase E1 component subunit alpha: HXW73_09255; 2-oxoisovalerate dehydrogenase E1 component subunit beta: HXW73_09250.
  [Dihydrolipoyllysine-residue succinyltransferase] S-glutaryldihydrolipoyllysine => Enzyme N6-(dihydrolipoyl)lysine + Glutaryl-CoA. Glutaryl-CoA + Enzyme N6-(dihydrolipoyl)lysine <=> CoA + [Dihydrolipoyllysine-residue succinyltransferase] S-glutaryldihydrolipoyllysine (R02571, EC 2.3.1.61). Catalysed by 2-oxoglutarate dehydrogenase E2 component (dihydrolipoamide succinyltransferase): odhB (HXW73_11935).
  [Dihydrolipoyllysine-residue succinyltransferase] S-succinyldihydrolipoyllysine => Succinyl-CoA + Enzyme N6-(dihydrolipoyl)lysine. Succinyl-CoA + Enzyme N6-(dihydrolipoyl)lysine <=> CoA + [Dihydrolipoyllysine-residue succinyltransferase] S-succinyldihydrolipoyllysine (R02570, EC 2.3.1.61). Catalysed by 2-oxoglutarate dehydrogenase E2 component (dihydrolipoamide succinyltransferase): odhB.

[Modules complete in this genome]
  Glycine cleavage system (M00621)
  Pyruvate oxidation, pyruvate => acetyl-CoA (M00307)
  Lipoic acid biosynthesis, plants and bacteria, octanoyl-ACP => dihydrolipoyl-E2/H (M00881)
